# Microbial metabolism in diverse environments - Rathayibacter iranicus (part 2 of 2)
KEGG pathway ria01120
Organism: Rathayibacter iranicus (Prokaryotes > Bacteria > Actinomycetota > Rathayibacter)
Projected from a reference pathway through KEGG orthologs, so not all of it need apply to this organism.

Further reactions
* 2-Oxoglutarate <=> Succinyl-CoA. 2-Oxoglutarate + CoA + NAD+ <=> Succinyl-CoA + CO2 + NADH + H+ (R08549, EC 1.2.1.105). Catalysed by dihydrolipoyl dehydrogenase: lpdA; multifunctional 2-oxoglutarate metabolism enzyme: kgd (C7V51_07560).
* 4-Aminobutanoate <=> Succinate semialdehyde. 4-Aminobutanoate + 2-Oxoglutarate <=> Succinate semialdehyde + L-Glutamate (R01648, EC 2.6.1.19). Catalysed by 4-aminobutyrate aminotransferase / (S)-3-amino-2-methylpropionate transaminase / 5-aminovalerate transaminase: gabT.
* L-Glutamate <=> L-Glutamyl-tRNA(Glu). tRNA(Glu) + L-Glutamate + ATP <=> L-Glutamyl-tRNA(Glu) + Diphosphate + AMP (R05578, EC 6.1.1.17). Catalysed by glutamyl-tRNA synthetase: C7V51_01420.
* L-Glutamyl-tRNA(Glu) <=> (S)-4-Amino-5-oxopentanoate. L-Glutamyl-tRNA(Glu) + NADPH + H+ <=> (S)-4-Amino-5-oxopentanoate + tRNA(Glu) + NADP+ (R04109, EC 1.2.1.70). Catalysed by glutamyl-tRNA reductase: C7V51_10375.
* (S)-4-Amino-5-oxopentanoate <=> 5-Aminolevulinate. 5-Aminolevulinate <=> (S)-4-Amino-5-oxopentanoate (R02272, EC 5.4.3.8). Catalysed by glutamate-1-semialdehyde 2,1-aminomutase: hemL (C7V51_10310).
* 5-Aminolevulinate <=> Porphobilinogen. 2 5-Aminolevulinate <=> Porphobilinogen + 2 H2O (R00036, EC 4.2.1.24). Catalysed by porphobilinogen synthase: C7V51_10315.
* Porphobilinogen <=> Hydroxymethylbilane. 4 Porphobilinogen + H2O <=> Hydroxymethylbilane + 4 Ammonia (R00084, EC 2.5.1.61). Catalysed by hydroxymethylbilane synthase: C7V51_10325.
* Hydroxymethylbilane <=> Uroporphyrinogen III. Hydroxymethylbilane <=> Uroporphyrinogen III + H2O (R03165, EC 4.2.1.75). Catalysed by uroporphyrinogen-III synthase: C7V51_10320.
* 3-Phospho-D-glycerate <=> 3-Phosphonooxypyruvate. 3-Phospho-D-glycerate + NAD+ <=> 3-Phosphonooxypyruvate + NADH + H+ (R01513, EC 1.1.1.95). Catalysed by D-3-phosphoglycerate dehydrogenase / 2-oxoglutarate reductase: C7V51_01235.
* D-Fructose 6-phosphate <=> D-Fructose 1,6-bisphosphate. Diphosphate + D-Fructose 6-phosphate <=> Orthophosphate + D-Fructose 1,6-bisphosphate (R00764, EC 2.7.1.90). Catalysed by ATP-dependent phosphofructokinase / diphosphate-dependent phosphofructokinase: C7V51_10265.
* D-Ribose 5-phosphate <=> 5-Phospho-alpha-D-ribose 1-diphosphate. ATP + D-Ribose 5-phosphate <=> AMP + 5-Phospho-alpha-D-ribose 1-diphosphate (R01049, EC 2.7.6.1). Catalysed by ribose-phosphate pyrophosphokinase: C7V51_00400, C7V51_11700.
* L-Lysine <=> N6-Hydroxy-L-lysine. L-Lysine + Oxygen + NADPH + H+ <=> N6-Hydroxy-L-lysine + NADP+ + H2O (R00448, EC 1.14.13.59). Catalysed by lysine N6-hydroxylase: C7V51_07215.
* L-Serine <=> O-Acetyl-L-serine. L-Serine + Acetyl-CoA <=> O-Acetyl-L-serine + CoA (R00586, EC 2.3.1.30). Catalysed by serine O-acetyltransferase: cysE (C7V51_15020).
* Hydrogen sulfide + O-Acetyl-L-serine <=> Acetate + L-Cysteine. O-Acetyl-L-serine + Hydrogen sulfide <=> L-Cysteine + Acetate (R00897, EC 2.5.1.47). Catalysed by cysteine synthase: cysK (C7V51_15015).
* L-Serine <=> 5,10-Methylenetetrahydromethanopterin. L-Serine + 5,6,7,8-Tetrahydromethanopterin <=> 5,10-Methylenetetrahydromethanopterin + Glycine + H2O (R09099, EC 2.1.2.1). Catalysed by glycine hydroxymethyltransferase: C7V51_08800.
* 2-Phospho-D-glycerate <=> 3-Phospho-D-glycerate (R01518, EC 5.4.2.11). Catalysed by 2,3-bisphosphoglycerate-dependent phosphoglycerate mutase: C7V51_08635; 2,3-bisphosphoglycerate-dependent phosphoglycerate mutase: C7V51_13190.
* alpha-D-Glucose 6-phosphate <=> beta-D-Fructose 6-phosphate (R02740, EC 5.3.1.9). Catalysed by glucose-6-phosphate isomerase: C7V51_04130.
* 2,3-Dihydroxytoluene <=> 2-Hydroxy-6-keto-2,4-heptadienoate. 2,3-Dihydroxytoluene + Oxygen <=> 2-Hydroxy-6-keto-2,4-heptadienoate (R04089, EC 1.13.11.2). Catalysed by catechol 2,3-dioxygenase: C7V51_13410.
* D-Gluconic acid <=> 6-Phospho-D-gluconate. ATP + D-Gluconic acid <=> ADP + 6-Phospho-D-gluconate (R01737, EC 2.7.1.12). Catalysed by gluconokinase: C7V51_02180.
* L-Aspartate 4-semialdehyde <=> (2S,4S)-4-Hydroxy-2,3,4,5-tetrahydrodipicolinate. L-Aspartate 4-semialdehyde + Pyruvate <=> (2S,4S)-4-Hydroxy-2,3,4,5-tetrahydrodipicolinate + H2O (R10147, EC 4.3.3.7). Catalysed by 4-hydroxy-tetrahydrodipicolinate synthase: dapA (C7V51_01680).
* 3-Oxopimeloyl-CoA <=> Glutaryl-CoA. 3-Oxopimeloyl-CoA + CoA <=> Glutaryl-CoA + Acetyl-CoA (R05586, EC 2.3.1.16). Catalysed by acetyl-CoA acyltransferase: C7V51_04530.
* Urate <=> 5-Hydroxyisourate. Urate + Oxygen + H2O <=> 5-Hydroxyisourate + Hydrogen peroxide (R02106, EC 1.7.3.3). Catalysed by urate oxidase: pucL (C7V51_05370).
* 5-Hydroxyisourate <=> 5-Hydroxy-2-oxo-4-ureido-2,5-dihydro-1H-imidazole-5-carboxylate. 5-Hydroxyisourate + H2O <=> 5-Hydroxy-2-oxo-4-ureido-2,5-dihydro-1H-imidazole-5-carboxylate (R06601, EC 3.5.2.17). Catalysed by 5-hydroxyisourate hydrolase: uraH (C7V51_05380).
* 5-Hydroxy-2-oxo-4-ureido-2,5-dihydro-1H-imidazole-5-carboxylate <=> (S)-Allantoin. 5-Hydroxy-2-oxo-4-ureido-2,5-dihydro-1H-imidazole-5-carboxylate <=> (S)-Allantoin + CO2 (R06604, EC 4.1.1.97). Catalysed by 2-oxo-4-hydroxy-4-carboxy-5-ureidoimidazoline decarboxylase: uraD (C7V51_05385).
* (S)-Allantoin <=> Allantoate. (S)-Allantoin + H2O <=> Allantoate (R02425, EC 3.5.2.5). Catalysed by allantoinase: allB (C7V51_05365).
* Ammonia <=> L-Glutamine. ATP + L-Glutamate + Ammonia <=> ADP + Orthophosphate + L-Glutamine (R00253, EC 6.3.1.2). Catalysed by glutamine synthetase: glnA (C7V51_04655), C7V51_04670.
* Allantoate <=> (S)-Ureidoglycine. Allantoate + H2O <=> (S)-Ureidoglycine + Ammonia + CO2 (R02423, EC 3.5.3.9). Catalysed by allantoate deiminase: C7V51_05400.
* 1,3,7-Trimethyluric acid <=> 3,6,8-Trimethylallantoin. 1,3,7-Trimethyluric acid + Oxygen + 2 H2O <=> 3,6,8-Trimethylallantoin + CO2 + Hydrogen peroxide (R07981, EC 1.7.3.3). Catalysed by urate oxidase: pucL.
* Acrylic acid <=> Acrylamide. Acrylic acid + Ammonia <=> Acrylamide + H2O (R05551, EC 3.5.1.4). Catalysed by amidase: C7V51_00750, C7V51_05415.
* O-Succinyl-L-homoserine + Hydrogen sulfide <=> L-Homocysteine + Succinate (R01288, EC 2.5.1.48). Catalysed by cystathionine gamma-synthase: C7V51_15720.
* Hydrogen sulfide <=> Polysulfide. n Hydrogen sulfide + n Quinone <=> Polysulfide + n Hydroquinone (R10152, EC 1.8.5.4). Catalysed by sulfide:quinone oxidoreductase: C7V51_11455.
* Thiosulfate <=> Sulfite. Thiosulfate + Cyanide ion <=> Sulfite + Thiocyanate (R01931, EC 2.8.1.1). Catalysed by thiosulfate/3-mercaptopyruvate sulfurtransferase: C7V51_00295, C7V51_04505.
* D-Glucose 1-phosphate <=> UDP-glucose. UTP + D-Glucose 1-phosphate <=> Diphosphate + UDP-glucose (R00289, EC 2.7.7.9). Catalysed by UTP--glucose-1-phosphate uridylyltransferase: galU (C7V51_08240).
* UDP-glucose <=> UDP-glucuronate. UDP-glucose + H2O + 2 NAD+ <=> UDP-glucuronate + 2 NADH + 2 H+ (R00286, EC 1.1.1.22). Catalysed by UDPglucose 6-dehydrogenase: C7V51_16150.
* O-Phospho-L-serine <=> L-Serine. O-Phospho-L-serine + H2O <=> L-Serine + Orthophosphate (R00582, EC 3.1.3.3). Catalysed by phosphoserine phosphatase: serB (C7V51_04230), C7V51_11695.
* Ethanol <=> Acetaldehyde. Ethanol + NADP+ <=> Acetaldehyde + NADPH + H+ (R00746, EC 1.1.1.2). Catalysed by alcohol dehydrogenase (NADP+): C7V51_08790.
* Ethanol <=> Acetaldehyde. Ethanol + NAD+ <=> Acetaldehyde + NADH + H+ (R00754, EC 1.1.1.1). Catalysed by alcohol dehydrogenase, propanol-preferring: C7V51_07500.
* D-Fructose 1-phosphate <=> Glycerone phosphate. D-Fructose 1-phosphate <=> Glycerone phosphate + D-Glyceraldehyde (R02568, EC 4.1.2.13). Catalysed by fructose-bisphosphate aldolase, class II: C7V51_07300.
* alpha-D-Glucose <=> beta-D-Glucose (R01602, EC 5.1.3.3). Catalysed by aldose 1-epimerase: C7V51_08770.
* D-Glucono-1,5-lactone <=> D-Gluconic acid. D-Glucono-1,5-lactone + H2O <=> D-Gluconic acid (R01519, EC 3.1.1.17). Catalysed by gluconolactonase: C7V51_11310.
* beta-D-Glucose <=> beta-D-Glucose 6-phosphate. ATP + beta-D-Glucose <=> ADP + beta-D-Glucose 6-phosphate (R01600, EC 2.7.1.2). Catalysed by glucokinase: C7V51_02305.
* beta-D-Glucose <=> beta-D-Glucose 6-phosphate. Polyphosphate + beta-D-Glucose <=> Polyphosphate + beta-D-Glucose 6-phosphate (R02187, EC 2.7.1.63). Catalysed by polyphosphate glucokinase: C7V51_04685, C7V51_14985.
* alpha-D-Glucose <=> alpha-D-Glucose 6-phosphate. ATP + alpha-D-Glucose <=> ADP + alpha-D-Glucose 6-phosphate (R01786, EC 2.7.1.2). Catalysed by glucokinase: C7V51_02305.
* alpha-D-Glucose <=> alpha-D-Glucose 6-phosphate. Polyphosphate + alpha-D-Glucose <=> Polyphosphate + alpha-D-Glucose 6-phosphate (R02189, EC 2.7.1.63). Catalysed by polyphosphate glucokinase: C7V51_04685, C7V51_14985.
* D-Glucose 1-phosphate <=> alpha-D-Glucose 6-phosphate (R00959, EC 5.4.2.2). Catalysed by phosphoglucomutase: C7V51_09710.
* Pyridoxamine <=> Pyridoxal. Pyridoxamine + H2O + Oxygen <=> Pyridoxal + Ammonia + Hydrogen peroxide (R01710, EC 1.4.3.5). Catalysed by pyridoxamine 5'-phosphate oxidase: C7V51_04025.
* Pyridoxine <=> Pyridoxal. Pyridoxine + Oxygen <=> Pyridoxal + Hydrogen peroxide (R01711, EC 1.4.3.5). Catalysed by pyridoxamine 5'-phosphate oxidase: C7V51_04025.
* L-Homoserine <=> O-Phospho-L-homoserine. ATP + L-Homoserine <=> ADP + O-Phospho-L-homoserine (R01771, EC 2.7.1.39). Catalysed by homoserine kinase: C7V51_06865.
* O-Phospho-L-homoserine <=> L-Threonine. O-Phospho-L-homoserine + H2O <=> L-Threonine + Orthophosphate (R01466, EC 4.2.3.1). Catalysed by threonine synthase: C7V51_06870.
* L-Threonine <=> Glycine. L-Threonine <=> Glycine + Acetaldehyde (R00751, EC 4.1.2.48). Catalysed by threonine aldolase: C7V51_13050.
* L-Homoserine <=> L-Aspartate 4-semialdehyde. L-Homoserine + NAD+ <=> L-Aspartate 4-semialdehyde + NADH + H+ (R01773, EC 1.1.1.3). Catalysed by homoserine dehydrogenase: C7V51_06875, C7V51_09285.
* L-Homoserine <=> L-Aspartate 4-semialdehyde. L-Homoserine + NADP+ <=> L-Aspartate 4-semialdehyde + NADPH + H+ (R01775, EC 1.1.1.3). Catalysed by homoserine dehydrogenase: C7V51_06875, C7V51_09285.
* L-Homoserine <=> O-Succinyl-L-homoserine. Succinyl-CoA + L-Homoserine <=> CoA + O-Succinyl-L-homoserine (R01777, EC 2.3.1.46). Catalysed by homoserine O-acetyltransferase/O-succinyltransferase: C7V51_07480.
* epsilon-Caprolactone <=> 6-Hydroxyhexanoic acid. epsilon-Caprolactone + H2O <=> 6-Hydroxyhexanoic acid (R03751, EC 3.1.1.17). Catalysed by gluconolactonase: C7V51_11310.
* N-Succinyl-LL-2,6-diaminoheptanedioate <=> LL-2,6-Diaminoheptanedioate. N-Succinyl-LL-2,6-diaminoheptanedioate + H2O <=> Succinate + LL-2,6-Diaminoheptanedioate (R02734, EC 3.5.1.18). Catalysed by succinyl-diaminopimelate desuccinylase: C7V51_06965.
* LL-2,6-Diaminoheptanedioate <=> meso-2,6-Diaminoheptanedioate (R02735, EC 5.1.1.7). Catalysed by diaminopimelate epimerase: C7V51_01735.
* meso-2,6-Diaminoheptanedioate <=> L-Lysine. meso-2,6-Diaminoheptanedioate <=> L-Lysine + CO2 (R00451, EC 4.1.1.20). Catalysed by diaminopimelate decarboxylase: lysA (C7V51_06880).
* D-Fructose <=> D-Fructose 1-phosphate. Protein N(pi)-phospho-L-histidine + D-Fructose <=> Protein histidine + D-Fructose 1-phosphate (R03232, EC 2.7.1.202). Catalysed by fructose PTS system EIIA component: C7V51_08085; fructose PTS system EIIBC or EIIC component: C7V51_08090.
* D-Allose 6-phosphate <=> D-Allulose 6-phosphate (R09030, EC 5.3.1.6). Catalysed by ribose 5-phosphate isomerase B: C7V51_04865.
* D-Allulose 6-phosphate <=> D-Fructose 6-phosphate (R09031, EC 5.1.3.-). Catalysed by D-allulose-6-phosphate 3-epimerase: C7V51_11705.
* 3-Hydroxy-3-(4-methylpent-3-en-1-yl)glutaryl-CoA <=> 7-Methyl-3-oxo-6-octenoyl-CoA. 3-Hydroxy-3-(4-methylpent-3-en-1-yl)glutaryl-CoA <=> 7-Methyl-3-oxo-6-octenoyl-CoA + Acetate (R08090, EC 4.1.3.4). Catalysed by hydroxymethylglutaryl-CoA lyase: C7V51_11470.
* 7-Methyl-3-oxo-6-octenoyl-CoA <=> 5-Methylhex-4-enoyl-CoA + Acetyl-CoA. 7-Methyl-3-oxo-6-octenoyl-CoA + CoA <=> 5-Methylhex-4-enoyl-CoA + Acetyl-CoA (R08091, EC 2.3.1.16). Catalysed by acetyl-CoA acyltransferase: C7V51_04530.
* 5-Methyl-3-oxo-4-hexenoyl-CoA <=> 3-Methylcrotonyl-CoA. 5-Methyl-3-oxo-4-hexenoyl-CoA + CoA <=> 3-Methylcrotonyl-CoA + Acetyl-CoA (R08095, EC 2.3.1.16). Catalysed by acetyl-CoA acyltransferase: C7V51_04530.
* 2-Aminoethylphosphonate <=> Phosphonoacetaldehyde. 2-Aminoethylphosphonate + Pyruvate <=> Phosphonoacetaldehyde + L-Alanine (R04152, EC 2.6.1.37). Catalysed by 2-aminoethylphosphonate-pyruvate transaminase: C7V51_05980.
* O-Phospho-L-serine <=> 3-Phosphonooxypyruvate. O-Phospho-L-serine + 2-Oxoglutarate <=> 3-Phosphonooxypyruvate + L-Glutamate (R04173, EC 2.6.1.52). Catalysed by phosphoserine aminotransferase: C7V51_08485.
* 2,3,4,5-Tetrahydrodipicolinate <=> (2S,4S)-4-Hydroxy-2,3,4,5-tetrahydrodipicolinate. 2,3,4,5-Tetrahydrodipicolinate + NAD+ + H2O <=> (2S,4S)-4-Hydroxy-2,3,4,5-tetrahydrodipicolinate + NADH + H+ (R04198, EC 1.17.1.8). Catalysed by 4-hydroxy-tetrahydrodipicolinate reductase: C7V51_01645.
* 2,3,4,5-Tetrahydrodipicolinate <=> (2S,4S)-4-Hydroxy-2,3,4,5-tetrahydrodipicolinate. 2,3,4,5-Tetrahydrodipicolinate + NADP+ + H2O <=> (2S,4S)-4-Hydroxy-2,3,4,5-tetrahydrodipicolinate + NADPH + H+ (R04199, EC 1.17.1.8). Catalysed by 4-hydroxy-tetrahydrodipicolinate reductase: C7V51_01645.
* Protoanemonin <=> cis-Acetylacrylate. Protoanemonin + H2O <=> cis-Acetylacrylate (R05510, EC 3.1.1.45). Catalysed by carboxymethylenebutenolidase: C7V51_15520.
* 2,3,4,5-Tetrahydrodipicolinate <=> N-Succinyl-2-L-amino-6-oxoheptanedioate. Succinyl-CoA + 2,3,4,5-Tetrahydrodipicolinate + H2O <=> CoA + N-Succinyl-2-L-amino-6-oxoheptanedioate (R04365, EC 2.3.1.117). Catalysed by 2,3,4,5-tetrahydropyridine-2,6-dicarboxylate N-succinyltransferase: dapD (C7V51_06970).
* N-Succinyl-LL-2,6-diaminoheptanedioate <=> N-Succinyl-2-L-amino-6-oxoheptanedioate. N-Succinyl-LL-2,6-diaminoheptanedioate + 2-Oxoglutarate <=> N-Succinyl-2-L-amino-6-oxoheptanedioate + L-Glutamate (R04475, EC 2.6.1.17). Catalysed by acetylornithine/N-succinyldiaminopimelate aminotransferase: C7V51_01865; N-succinyldiaminopimelate aminotransferase: C7V51_00950.
* cis-4-Carboxymethylenebut-2-en-4-olide <=> 2-Maleylacetate. cis-4-Carboxymethylenebut-2-en-4-olide + H2O <=> 2-Maleylacetate (R03893, EC 3.1.1.45). Catalysed by carboxymethylenebutenolidase: C7V51_15520.
* 3-Sulfocatechol <=> 2-Hydroxymuconate. 3-Sulfocatechol + Oxygen + H2O <=> 2-Hydroxymuconate + Sulfite (R07795, EC 1.13.11.2). Catalysed by catechol 2,3-dioxygenase: C7V51_13410.
* trans-3-Chloro-2-propene-1-ol <=> trans-3-Chloroallyl aldehyde. trans-3-Chloro-2-propene-1-ol + NAD+ <=> trans-3-Chloroallyl aldehyde + NADH + H+ (R05233, EC 1.1.1.1). Catalysed by alcohol dehydrogenase, propanol-preferring: C7V51_07500.
* cis-3-Chloro-2-propene-1-ol <=> cis-3-Chloroallyl aldehyde. cis-3-Chloro-2-propene-1-ol + NAD+ <=> cis-3-Chloroallyl aldehyde + NADH + H+ (R05234, EC 1.1.1.1). Catalysed by alcohol dehydrogenase, propanol-preferring: C7V51_07500.
* 3-Vinylcatechol <=> 2-Hydroxy-6-oxoocta-2,4,7-trienoate. 3-Vinylcatechol + Oxygen <=> 2-Hydroxy-6-oxoocta-2,4,7-trienoate (R05404, EC 1.13.11.2). Catalysed by catechol 2,3-dioxygenase: C7V51_13410.
* Benzoylacetyl-CoA <=> Benzoyl-CoA. Benzoylacetyl-CoA + CoA <=> Benzoyl-CoA + Acetyl-CoA (R05506, EC 2.3.1.16). Catalysed by acetyl-CoA acyltransferase: C7V51_04530.
* Phenylpropanoate <=> cis-3-(Carboxy-ethyl)-3,5-cyclo-hexadiene-1,2-diol. Phenylpropanoate + Oxygen + NADH + H+ <=> cis-3-(Carboxy-ethyl)-3,5-cyclo-hexadiene-1,2-diol + NAD+ (R06782, EC 1.14.12.19). Catalysed by 3-phenylpropionate/trans-cinnamate dioxygenase ferredoxin component: C7V51_04165.
* 4-Chlorocatechol <=> 5-Chloro-2-hydroxymuconic semialdehyde. 4-Chlorocatechol + Oxygen <=> 5-Chloro-2-hydroxymuconic semialdehyde (R05406, EC 1.13.11.2). Catalysed by catechol 2,3-dioxygenase: C7V51_13410.
* cis-2-Chloro-4-carboxymethylenebut-2-en-1,4-olide <=> 2-Chloromaleylacetate. cis-2-Chloro-4-carboxymethylenebut-2-en-1,4-olide + H2O <=> 2-Chloromaleylacetate (R05511, EC 3.1.1.45). Catalysed by carboxymethylenebutenolidase: C7V51_15520.
* trans-4-Carboxymethylenebut-2-en-4-olide <=> 2-Maleylacetate. trans-4-Carboxymethylenebut-2-en-4-olide + H2O <=> 2-Maleylacetate (R06838, EC 3.1.1.45). Catalysed by carboxymethylenebutenolidase: C7V51_15520.
* 2,5-Dichloro-carboxymethylenebut-2-en-4-olide <=> 2,5-Dichloro-4-oxohex-2-enedioate. 2,5-Dichloro-carboxymethylenebut-2-en-4-olide + H2O <=> 2,5-Dichloro-4-oxohex-2-enedioate (R06835, EC 3.1.1.45). Catalysed by carboxymethylenebutenolidase: C7V51_15520.
* 1-Hydroxymethylnaphthalene <=> 1-Naphthaldehyde. 1-Hydroxymethylnaphthalene + NAD+ <=> 1-Naphthaldehyde + NADH + H+ (R06917, EC 1.1.1.1). Catalysed by alcohol dehydrogenase, propanol-preferring: C7V51_07500.
* (2-Naphthyl)methanol <=> 2-Naphthaldehyde. (2-Naphthyl)methanol + NAD+ <=> 2-Naphthaldehyde + NADH + H+ (R06927, EC 1.1.1.1). Catalysed by alcohol dehydrogenase, propanol-preferring: C7V51_07500.
* 2-Phenylacetamide <=> Phenylacetic acid. 2-Phenylacetamide + H2O <=> Phenylacetic acid + Ammonia (R02540, EC 3.5.1.4). Catalysed by amidase: C7V51_00750, C7V51_05415.
* Benzamide <=> Benzoate. Benzamide + H2O <=> Benzoate + Ammonia (R05590, EC 3.5.1.4). Catalysed by amidase: C7V51_00750, C7V51_05415.
* Trinitrotoluene <=> 4-Hydroxylamino-2,6-dinitrotoluene. Trinitrotoluene + 2 NADPH + 2 H+ <=> 4-Hydroxylamino-2,6-dinitrotoluene + 2 NADP+ + H2O (R08014, EC 1.-.-.-). Catalysed by N-ethylmaleimide reductase: C7V51_09860.
* Trinitrotoluene <=> 4-Hydroxylamino-2,6-dinitrotoluene. Trinitrotoluene + 2 NADH + 2 H+ <=> 4-Hydroxylamino-2,6-dinitrotoluene + 2 NAD+ + H2O (R08017, EC 1.-.-.-). Catalysed by N-ethylmaleimide reductase: C7V51_09860.
* Trinitrotoluene <=> 2-Hydroxylamino-4,6-dinitrotoluene. Trinitrotoluene + 2 NADH + 2 H+ <=> 2-Hydroxylamino-4,6-dinitrotoluene + 2 NAD+ + H2O (R08042, EC 1.-.-.-). Catalysed by N-ethylmaleimide reductase: C7V51_09860.
* 5-Fluoromuconolactone <=> 2-Maleylacetate. 5-Fluoromuconolactone + H2O <=> 2-Maleylacetate + Hydrofluoric acid (R08120, EC 3.1.1.45). Catalysed by carboxymethylenebutenolidase: C7V51_15520.
* 4-Fluoromuconolactone <=> 2-Maleylacetate. 4-Fluoromuconolactone + H2O <=> 2-Maleylacetate + Hydrofluoric acid (R08121, EC 3.1.1.45). Catalysed by carboxymethylenebutenolidase: C7V51_15520.
* L-Fucose <=> L-Fucono-1,5-lactone. L-Fucose + NAD+ <=> L-Fucono-1,5-lactone + NADH + H+ (R08926, EC 1.1.1.122). Catalysed by D-threo-aldose 1-dehydrogenase: C7V51_14855.
* 2,3,5-Trichlorodienelactone <=> 2,3,5-Trichloromaleylacetate. 2,3,5-Trichlorodienelactone + H2O <=> 2,3,5-Trichloromaleylacetate (R09136, EC 3.1.1.45). Catalysed by carboxymethylenebutenolidase: C7V51_15520.
* 3-Chloro-2-methyldienelactone <=> 3-Chloro-2-methylmaleylacetate. 3-Chloro-2-methyldienelactone + H2O <=> 3-Chloro-2-methylmaleylacetate (R09220, EC 3.1.1.45). Catalysed by carboxymethylenebutenolidase: C7V51_15520.
* 2-Chloro-5-methyl-cis-dienelactone <=> 2-Chloro-5-methylmaleylacetate. 2-Chloro-5-methyl-cis-dienelactone + H2O <=> 2-Chloro-5-methylmaleylacetate (R09222, EC 3.1.1.45). Catalysed by carboxymethylenebutenolidase: C7V51_15520.
* Methanesulfonic acid <=> Sulfite. Methanesulfonic acid + Reduced FMN + Oxygen <=> FMN + Sulfite + H2O + Formaldehyde (R10206, EC 1.14.14.34, 1.14.14.5). Catalysed by FMN reductase: C7V51_09940.
* 3,24-Dioxocholest-4-en-26-oyl-CoA <=> 3-Oxochol-4-en-24-oyl-CoA. 3,24-Dioxocholest-4-en-26-oyl-CoA + CoA <=> 3-Oxochol-4-en-24-oyl-CoA + Propanoyl-CoA (R13467, EC 2.3.1.16). Catalysed by acetyl-CoA acyltransferase: C7V51_04530.
* 3,22-Dioxochol-4-en-24-oyl-CoA <=> 3-Oxopregnene-20-carboxyl-CoA. 3,22-Dioxochol-4-en-24-oyl-CoA + CoA <=> 3-Oxopregnene-20-carboxyl-CoA + Acetyl-CoA (R13471, EC 2.3.1.16). Catalysed by acetyl-CoA acyltransferase: C7V51_04530.
* 3-[(3aS,4S,5R,7aS)-5-Hydroxy-7a-methyl-1-oxooctahydro-1H-inden-4-yl]-3-oxopropanoyl-CoA <=> (3aS,4S,5R,7aS)-5-Hydroxy-7a-methyl-1-oxooctahydro-1H-indene-4-carboxyl-CoA + Acetyl-CoA. 3-[(3aS,4S,5R,7aS)-5-Hydroxy-7a-methyl-1-oxooctahydro-1H-inden-4-yl]-3-oxopropanoyl-CoA + CoA <=> (3aS,4S,5R,7aS)-5-Hydroxy-7a-methyl-1-oxooctahydro-1H-indene-4-carboxyl-CoA + Acetyl-CoA (R13479, EC 2.3.1.16). Catalysed by acetyl-CoA acyltransferase: C7V51_04530.
* 9-Carboxy-6-methyl-3,7-dioxononanoyl-CoA <=> 7-Carboxy-4-methyl-5-oxoheptanoyl-CoA. 9-Carboxy-6-methyl-3,7-dioxononanoyl-CoA + CoA <=> 7-Carboxy-4-methyl-5-oxoheptanoyl-CoA + Acetyl-CoA (R13483, EC 2.3.1.16). Catalysed by acetyl-CoA acyltransferase: C7V51_04530.

Modules complete in this genome
* Formaldehyde assimilation, ribulose monophosphate pathway (M00345)
* Pentose phosphate pathway (Pentose phosphate cycle) (M00004)
* Pentose phosphate pathway, oxidative phase, glucose-6P => ribulose-5P (M00006)
* Pentose phosphate pathway, non-oxidative phase, fructose-6P => ribose-5P (M00007)
* Phosphate acetyltransferase-acetate kinase pathway, acetyl-CoA => acetate (M00579)
* Methylcitrate cycle (M00982)
